AGORA2 Escherichia coli p0305293 12: Exchange/demand reaction
Organism: Escherichia coli p0305293 12
577 reactions and 107 genes.

reaction | equation | compartment | EC | gene rule | PMID
DM_atp_c_: Demand for ATP, Cytosolic | ATP + H2O → ADP + H+ + phosphate | cytosol | - | - | -
dreplication: DNA replication | → DNA replication | cytosol | - | unknown genes and (ECP030529312_RS23975 or ECP030529312_RS10465) and ECP030529312_RS04845 and unknown gene and ECP030529312_RS15005 and ECP030529312_RS18900 and ECP030529312_RS09045 and ECP030529312_RS22110 and ECP030529312_RS04085 and ECP030529312_RS07685 and ECP030529312_RS22705 and (ECP030529312_RS22095 or ECP030529312_RS26585) and ECP030529312_RS23325 and ECP030529312_RS18855 and ECP030529312_RS14185 and ECP030529312_RS19090 and unknown genes and ECP030529312_RS02670 and ECP030529312_RS22105 | -
pbiosynthesis: Protein biosynthesis | → Protein biosynthesis | cytosol | - | unknown gene and ECP030529312_RS04360 and ECP030529312_RS00605 and ECP030529312_RS11450 and ECP030529312_RS16385 and ECP030529312_RS11460 and ECP030529312_RS00530 and ECP030529312_RS12260 and ECP030529312_RS20485 and ECP030529312_RS19700 and ECP030529312_RS07635 and ECP030529312_RS12320 and (ECP030529312_RS03210 or ECP030529312_RS23330) and (ECP030529312_RS24325 or ECP030529312_RS17570) and ECP030529312_RS00515 and ECP030529312_RS20270 and ECP030529312_RS24695 and ECP030529312_RS00555 and ECP030529312_RS11435 and ECP030529312_RS00595 and ECP030529312_RS02690 and unknown gene and ECP030529312_RS13590 and ECP030529312_RS11430 and ECP030529312_RS06805 and ECP030529312_RS00540 and ECP030529312_RS23570 and unknown gene and ECP030529312_RS00535 and ECP030529312_RS21700 and ECP030529312_RS24705 and (ECP030529312_RS00650 or ECP030529312_RS26705 or ECP030529312_RS28075 or ECP030529312_RS26520) and ECP030529312_RS00520 and ECP030529312_RS19905 and ECP030529312_RS00565 and ECP030529312_RS01875 and ECP030529312_RS00485 and ECP030529312_RS21295 and ECP030529312_RS00575 and ECP030529312_RS23565 and ECP030529312_RS00545 and ECP030529312_RS19705 and ECP030529312_RS01860 and unknown gene and ECP030529312_RS04855 and ECP030529312_RS00510 and ECP030529312_RS00480 and ECP030529312_RS02595 and ECP030529312_RS15505 and ECP030529312_RS21300 and ECP030529312_RS24710 and ECP030529312_RS25185 and ECP030529312_RS00505 and ECP030529312_RS14960 and ECP030529312_RS11035 and ECP030529312_RS00490 and ECP030529312_RS00500 and ECP030529312_RS00615 and ECP030529312_RS21705 and ECP030529312_RS22115 and ECP030529312_RS00525 and ECP030529312_RS19900 and ECP030529312_RS00600 and ECP030529312_RS23560 and ECP030529312_RS11445 and ECP030529312_RS00550 and ECP030529312_RS00560 and ECP030529312_RS06615 and ECP030529312_RS15985 and ECP030529312_RS00495 and ECP030529312_RS00580 and (ECP030529312_RS00590 or ECP030529312_RS03205) and ECP030529312_RS19600 and ECP030529312_RS16000 and ECP030529312_RS19085 and ECP030529312_RS20265 and ECP030529312_RS00570 | -
rtranscription: RNA transcription | → RNA transcription | cytosol | - | ECP030529312_RS23575 and unknown gene and ECP030529312_RS19095 and ECP030529312_RS00610 and ECP030529312_RS19040 and ECP030529312_RS23580 and ECP030529312_RS15785 and unknown gene and ECP030529312_RS19620 and unknown gene and ECP030529312_RS15990 and ECP030529312_RS22120 and ECP030529312_RS14630 | -
Boundary reactions, cytosol, leaves the system: 4-Hydroxy-benzyl alcohol; 5-deoxyribose; 5-Methylthio-D-ribose; S-Adenosyl-4-methylthio-2-oxobutanoate; glycolaldehyde; Hydroquinone; Sodium; Biotin; 5-Deoxyadenosine; glycine betaine; KDO(2)-lipid IV(A) with laurate; [ThiS protein].
Boundary reactions, cytosol, both ways: 4,5-dihydroxy-2,3-pentanedione; Produced biomass; Peptidoglycan polymer (n-1 subunits); 5,6-Dimethylbenzimidazole; Sulfur; Thiocarboxy-[ThiS protein].
Boundary reactions, extracellular space, both ways: 1,5-Diaminopentane; 1-hydroxy S-ibuprofen; 1-hydroxy S-ibuprofen-glucuronide; 1-OH-midazolam-glucuronide; 1-OH-midazolam; 2-Dehydro-3-deoxy-D-gluconate; 2-Demethylmenaquinone 8; 2-hydroxy-atorvastatin-acid / ortho-hydroxy-atorvastatin acid; 2-hydroxy-atorvastatin-acyl-glucuronide; 2-hydroxy-atorvastatin-lactone / ortho-hydroxy-atorvastatin lactone; 2-hydroxy-atorvastatin-lactone-glucuronide; 2-hydroxy-S-ibuprofen; 2-hydroxy S-ibuprofen-glucuronide; 2-Hydroxyphenylacetate; 2-Oxobutanoate; 2-Hydroxycarbamazepine; 2-Hydroxy Carbamazepine Glucuronide; 2-Hydroxymetronidazole; 2-Hydroxymetronidazole Glucuronide; (3,4-dihydroxyphenyl)acetate; L-dopa; 3-hydroxy S-ibuprofen; 3-hydroxy S-ibuprofen-glucuronide; 3-Hydroxyphenylacetate; 3-methoxy-acetaminophen; 3-Hydroxycarbamazepine; 3-Hydroxy Carbamazepine Glucuronide; 3-Hydroxydesloratadine; 3-Hydroxydesloratadine Glucuronide; 3-Hydroxy N-Desethylamiodarone (3-Hydroxy_MDEA) (M8); 3-Hydroxy N-Desethylamiodarone Glucuronide (3-Hydroxy_MDEA_Glc) (M15); 3-Hydroxymorphinan; 3-Hydroxymorphinan O-Glucuronide; 4-Aminobutanoate; 4-Aminobenzoate; 4-Dehydroxytempol; 4-Dehydroxytempol 1-O-Glucuronide; 4-OH-midazolam-glucuronide; 4-Hydroxydiclofenac; 4-Hydroxydiclofenac Glucuronide; 4-Hydroxybenzyl Ketoprofen; 4-Hydroxybenzyl Ketoprofen Glucuronide; 4-Hydroxy Levamisole (M1); 4-Hydroxy Levamisole Glucuronide; 4-Hydroxymethamphetamine; 4-Hydroxymethamphetamine Glucuronide; 4-Hydroxypropanolol; 4-Hydroxypropranolol Glucuronide; 4-Hydroxytriazolam; 4-Hydroxy Triazolam Glucuronide; 4-Hydroxyvoriconazole; 4-Hydroxyvoriconazole Glucuronide; 4-OH-midazolam; 5-Aminosalicylic Acid (Mesalamine); 5-Fluorouracil; 5-Methyltetrahydrofolate; 5-Hydroxy-Sulfapyridine; 5-Hydroxy-Sulfapyridine-O-Glucuronide; 5-hydroxy-fluvastatin; 5-hydroxy-fluvastatin-glucuronide; 6-beta-OH-gliclazide; 6-beta-OH-gliclazide-glucuronide; 6-hydroxy-fluvastatin; 6-hydroxy-fluvastatin-glucuronide; 7-Aminoclonazepam; 7-beta-OH-gliclazide; 7-beta-OH-gliclazide-glucuronide; 7-Dehydrochenodeoxycholate; 3alpha,12alpha-Dihydroxy-7-oxo-5beta-cholanate; 7-hydroxy-Efavirenz; 7-hydroxy-Efavirenz Glucuronide; 8,14-Dihydroxyefavirenz; 8,14-Dihydroxyefavirenz Glucuronide; 8-hydroxy-Efavirenz; 8-hydroxy-Efavirenz Glucuronide; chenodeoxycholate; L-cysteate(1-); N-Hydroxylated Phenacetin; N-Hydroxylated Phenacetin Glucuronide; R-6-Hydroxywarfarin; R-6-Hydroxywarfarin Glucuronate; R-7-Hydroxywarfarin; R-7-Hydroxy Warfarin Glucuronate; R-8-Hydroxywarfarin; R-8-Hydroxywarfarin Glucuronate; S-4-Hydroxywarfarin; S-4-Hydroxywarfarin Glucuronate; S-6-Hydroxywarfarin; S-6-Hydroxywarfarin Glucuronate; Acetate; N-Acetyl-5-Aminosalicylic Acid; Acetyl 4-Aminobenzoylglycine; Acetyl 4-Aminobenzoylglycine Glucuronide; Acetaldehyde; N-acetyl-D-glucosamine; N-Acetylisoniazid; acetaminophen/ paracetamol; Acetaminophen Glucuronide; Acetaminophen glucuronide; Adenosine; Adenosylcobalamin; 2-Oxoglutarate; D-alanine; L-alanine; L-alanyl-L-aspartate; L-alanyl-L-glutamine; L-alanyl-L-glutamate; L-alanylglycine; L-alanyl-L-histidine; L-alanyl-L-leucine; L-alanyl-L-threonine; Allantoin; 4-Hydroxyalprazolam; 4-Hydroxyalprazolam Glucuronide; Alpha-Hydroxyalprazolam; Alpha-Hydroxyalprazolam Glucuronide; Desmethylalfentanil (AM14); Desmethylalfentanil Glucuronide (AM14 Glucuronide); AM1c (cyclosporine); AM1c-glucuronide (cyclosporine); N-(4-Hydroxyphenyl)Propanamide (AM5); N-(4-Hydroxyphenyl)Propanamide Glucuronide (AM5 Glucuronide); Desmethylnoralfentanil (AM6); Desmethylnoralfentanil Glucuronide (AM6 Glucuronide); Amiodarone; Carboxylamiodarone (M12); Carboxylamiodarone Glucuronide (M19); Amiodarone Glucuronide (M16); 4-Aminobenzoylglycine; 4-Aminobenzoylglycine Glucuronide; Oxidation Product Of M3 M6; Amantadine M6 Glucuronide; 7-Amino Nitrozepam; L-arabinose; Arbutin; L-arginine; L-asparagine; arsenite; arsenate; L-aspartate; atorvastatin-acid; atorvastatin-acyl-glucuronide / G2; atorvastatin-ether-glucuronide -G1; atorvastatin-lactone; atorvastatin-lactone-ether-glucuronide / G3; (Bis-(P-Hydroxyphenyl)-Pyridyl-2-Methane; Bis-(P-Hydroxy-Phenyl)-Pyridyl-2-Methane Glucuronide; BILR 355; BILR M10; BILR M12.
Boundary reactions, extracellular space, both ways: BILR M14; BILR M15; BILR M16; BILR M7; Bosentan; Bosentan Glucuronide; Biotin; butanesulfonate; benzoate; Benzoic Acid Glucuronide; Benzamide; calcium(2+); S-carboxy ibuprofen; S-carboxy ibuprofen glucuronide; Cob(I)alamin; Cob(II)alamin; Carbamazepine; Carbamazepine Glucuronide; Cadmium; CD6168; CD6168 Glucuronide; cellobiose; L-cysteinylglycine; Chloramphenicol; Chloramphenicol 3-Glucuronide; Choline; Cholate; Citrate; Chloride; Celecoxib; Carboxycelecoxib; Carboxycelecoxib Glucuronide; Celecoxib Glucuronide; Clopidogrel Carboxylic Acid; Clopidogrel Acyl-Beta-D-Glucuronide; Carbon dioxide; Co2+; L-Carnitine; cerivastatin-M1; cerivastatin-M23; cytosine; crotonobetaine; Cu2+; cerivastatin-M1-glucuronide; cerivastatin-M23-glucuronide; Cyanate; Cytidine; Clonazepam; Deaminated Amiodarone (M5); Deaminated Amiodarone Glucuronide (M14); 2-deoxyadenosine; Diclofenac; Diclofenac Acyl Glucuronide; Deoxycytidine; Di-N-Desethylamiodarone (DDEA); Di-N-Desethylamiodarone Glucuronide Conjugate (DDEA_Glc); Desmethylastemizole; Desmethylastemozole Glucuronide; Gemcitabine; 2,2-Difluorodeoxyuridine; Deoxyguanosine; 5,6-Dihydro-5-fluorouracil; 2,3-dihydroxicinnamic acid; 3-(2,3-Dihydroxyphenyl)propanoate; Digoxin; Digoxin 16-Glucuronide; Deoxyinosine; Deleobuvir; Deleobuvir Glucuronide; Dimethylamine; Dimethyl sulfide; Dimethyl sulfoxide; 5-O-Desmethyl Donepezil; 6-O-Desmethyldonepezil; Donepezil Metabolite M11; Donepezil Metabolite M12; Donepezil Metabolite M13; Donepezil Metabolite M14; Donepezil Metabolite M9; Etravarine Dihydroxylated (M4, M5, M6); Etravarine Dihydroxylated Glucuronide; Dihydroxyvoriconazole; Dihydroxyvoriconazole Glucuronide; Dopamine; 2-deoxy-D-ribose; Deoxyuridine; Dextrorphan; Dextrorphan O-Glucuronide; Efavirenz; Efavirenz Glucuronide; Eltrombopag; Eltrombopag Glucuronide (M2); Eltrombopag M3 (Glucuronide Conjugate); Eltrombopag M4 (Glucuronide Conjugate); Estradiol c; 17beta-estradiol 3-glucosiduronic acid; Estriol c; 16-Glucuronide-estriol; Estrone cytosol; estrone 3-glucosiduronic acid; Ethanolamine; ethanesulfonate; Ethanol; Ezetimibe; Ezetimibe Glucuronide; formaldehyde; 5-Fluorocytosine; Fe2+; Fe3+; Ferrichrome; Folate; Formate; D-Fructose; D-Fructuronate; L-Fucose 1-phosphate; Fumarate; fluvastatin; fluvstatin-glucuronide; des-isopropyl-dihydro-fluvastatin-tetranor; des-isopropyl-dihydro-fluvastatin-tetranor-glucuronide; D-Glucose 6-phosphate; D-Galactose; D-Galactarate; D-Galactonate; galactitol; D-Galacturonate; D-Glucosamine; gamma-butyrobetaine; glucuronide-conjugate of 3-methoxy-acetaminophen; D-glucose; D-gluconate; D-glucarate(2-); D-glucuronate; L-glutamine; Galantamine; Galantamine Glucuronide; L-glutamate; Glycine; Glycyl-L-asparagine; Glycyl-L-aspartate; glycine betaine; Glycerol; Glycerol 3-phosphate; glycolate; Gly-Cys; Glycyl-L-glutamine; Glycyl-L-glutamate; Glycylleucine; Glycyl-L-methionine; Glycylphenylalanine.
Boundary reactions, extracellular space, both ways: Glycylproline; Glycyl-L-tyrosine; Gemfibrozil; Gemfibrozil 1-O-Beta-Glucuronide; Gemfibrozil M1 (4-Ring Hydroxylated Metabolite); Gemfibrozil M2 (Benzyl Alcohol Metabolite); Gemfibrozil M3 (Benzoic Acid Metabolite); M3 Glucuronide; M2 Glucuronide; M1 Glucuronide; Guanosine; glucuronide-thiomethyl-acetaminophen conjugate; proton; Hydrogen; Water; Hexadecanoate (n-C16:0); hexanesulfonate; Hg2+; L-histidine; Hesperetin; Hesperetin 3,7-Diglucuronide; Hesperetin 3-O-Glucuronide (Aglycone Of Hesperidin); Hesperetin 3-O-Sulfate; Hesperetin 3-O-Glucuronide 7-Sulfate; Hesperetin 7-O-Glucuronide (Aglycone Of Hesperidin); Hesperetin 7-O-Sulfate; Hesperetin 7-O-Glucuronide 3-Sulfate; Hypoxanthine; ibuprofen-S; ibuprofen acyl glucuronide; L-Idonate; L-isoleucine; Indomethacin; Indomethacin Glucuronide; indole-3-acetate; Indole; Inosine; Indinavir; Indanyl Glucuronide M1; Isethionic acid; Isoniazid; Isosorbide 5-Mononitrate; Isosorbide 5-Mononitrate 2-Beta-D-Glucuronide; potassium; Ketoprofen (2-(3-Benzoylphenyl)Propionic Acid); Ketoprofen Glucuronide; D-lactate; L-lactate; Lactulose; Lactose; L-leucine; Losartan-E3174/ losartan-M6; Losartan; Losartan-N1-glucuronide; Losartan-M4 (glucuronide derivative); Losartan-N2-glucuronide / Losartan-M7; L-lysine; L-malate; Maltose; Maltohexaose; maltotriose; D-Mannose; D-Mannose 6-phosphate; mannotriose (beta-1,4); Midazolam; Midazolam Glucuronide; Midazolam-Glucuronide; Melibiose; methanol; D-Methionine; L-methionine; L-methionyl-L-alanine; L-methionine-R-sulfoxide; L-Methionine Sulfoxide; magnesium; Misonidazole; Misonidazole Glucuronide; Mn2+; D-Mannitol; 3-(n-Morpholino)Propanesulfonic Acid; Menaquinone 7; Menaquinone 8; Morphine; Morphine 3-Glucuronide; Morphine 6-Glucuronide; methanesulfonate; Metronidazole; Metronidazole Beta-D-Glucuronide; Sodium; Nicotinate; Nicotinamide; Nitrosochloramphenicol; Ammonium; NMN; Nitrite; Nitrate; Nisoldipine (M5); Nisoldipine (M5) Glucuronide; Norverapamil; Norverapamil Glucuronide; Nitrazepam, Benzalin, Neozepam; O2; octadecanoate (n-C18:0); O-Desmethylepigalantamine; O-Desmethylepigalantamine Glucuronide; O-Desmethylgalantamine; O-Desmethylgalantamine Glucuronide; Etravarine Monohydroxylated (M1, M2, M3); Etravarine Monohydroxylated Glucuronide (M7); P-Hydroxyphenobarbital; Phenobarbital O-Glucuronide; Ornithine; phenylacetate; Lead; p-Cresol; L-phenylalanine; Protoheme; p-hydroxyphenylpropionic acid; 3-(3-Hydroxyphenyl)Propionate Glucuronide; Phenacetin Glucuronide; hydrogenphosphate; Pimelate; (R)-Pantothenate; Propionate; Diphosphate; Phenylpropanoate; L-proline; Probenecid; Probenecid Acyl Beta-D-Glucuronide; Prontosil; Prontosil Glucuronide; Propranolol; Propranolol Glucuronide; Paroxetine Mi; Paroxetine Mii; Paroxetine Mii Glucuronide; Paroxetine Mi Glucuronide; Putrescine; pitavastatin; pitavastatin-glucuronide; pravastatin; pravastatin glucuronide; Pyridoxamine; Pyridoxal; Pyridoxine; Ubiquinone-8; R406; Lactam N-Glucuronide Of R406; R529; Glucuronide R529.
Boundary reactions, extracellular space, both ways: R788 (Fostamatinib); Regorafenib; regorafenib-N-ß-glucuronide; Repaglinide; Repaglinide Acyl-Beta-D-Glucuronide; D-ribose; Riboflavin; L-Rhamnose; SKF 104557 (N-Despropyl Ropinirole); SKF 104557 Carbamyl Glucuronide; SKF 96990; SKF 96990 Glucuronide; Hydroxy Ropinirole; SKF 89124 Glucuronide; rosuvastatin; rosuvastatin-glucuronide; Salicin; Sb-611855 (Intermediate Of M3); Sb_Y (Intermediate Of M4); D-glucitol; SCH 488128; SCH 57871; SCH 57871 Glucuronide; selenate; selenite; D-serine; L-serine; Nw 1689 (N-Dealkylated Safinamide); Nw 1689 Acyl Glucuronide; Sulfathiazole; Sulfathiazole Glucuronide; Siroheme; simvastatin-acyl-glucuronide; 2-Sulfamoylacetylphenol; 2-Sulfamoylacetylphenol Glucuronide; simvastatin dihydroxy acid form; SN-38; SN38 glucuronide; sulfate; Spermidine; Sulfinpyrazone; Sulfinpyrazone Glucuronide; Sulfinpyrazone Sulfone; Sulfinpyrazone Sulfone Glucuronide; Sitagliptin; Sitagliptin M3 (Ether Glucuronide Conjugate Of A Hydroxylated Derivative); Sitagliptin M4 (N-Carbomyl Glucuronide Conjugate); Succinate; Sucrose; sulfoacetate; D-Tagaturonate; N-(2-Methyl-3-Chlorophenyl)-Anthranilic Acid; Taurine; Troglitazone; Troglitazone Glucuronide; 5,6,7,8-Tetrahydrofolate; Thiamin; L-threonine; thiomethyl-sulphoxide-conjugate-acetaminophen; Thymidine; Tolfenamic Acid; Tolfenamic Acid 1A; Tolfenamic Acid 1B; Tolfenamic Acid 1X; Tolfenamic Acid 2; Tolfenamic Acid 2A; Tolfenamic Acid 3; Tolfenamic Acid 4; N-(2-Hydroxymethyl-3-Chlorophenyl)-Anthranilic Acid; N-(2-Hydroxymethyl-3-Chloro-4-Hydroxyphenyl)-Anthranilic Acid; N-(2-Formyl-3-Chlorophenyl) Anthranilic Acid; N-(2-Methyl-3- Chloro-4-Hydroxyphenyl)-Anthranilic Acid; Tolfenamic Acid M4A; N-(2-Methyl-3-Chloro-5-Hydroxyphenyl)-Anthranilic Acid; Tolfenamic Acid M5A; Tolfenamic Acid M5B; N-(2-Carboxy-3-Chlorophenyl)-Anthranilic Acid; N-(2-Methyl-3-Chloro-4-Metoxyphenyl)-Anthranilic Acid; Telmisartan; Telmisartan Glucuronide; trimethylamine; thiomethyl-conjugate-acetaminophen; Trimethylamine N-oxide; Tolcapone; Tolcapone N-Acetyl Amino Metabolite; Tolcapone N-Acetyl Amino Glucuronide; Tolcapone Amine Derivative; Tolcapone Amine Glucuronide; Tolcapone 3-Beta-D-Glucuronide; Tempol 1-O-Glucuronide And 4-O-Glucoside; Tempol 4-O-Glucoside; Tempol 4-O-Glucuronide; Tempol Hydroxylamine; Trehalose; L-tryptophan; thiomethyl-sulphoxide-acetaminophen-glucuronide; thiosulfate(2-); tetradecanoate (n-C14:0); L-tyrosine; uracil; Uridine; L-valine; Xanthine; aldehydo-D-xylose; Zinc.